One subsystem of Model Exported from COBRA Toolbox (duartetorreserick/Genome-scale_metabolic_reconstruction), a genome-scale metabolic model of an organism or community that the file does not name: 3 reactions and 6 genes.
The model file names no subsystems; reactions are grouped by the subsystem or pathway that their identifiers have in BiGG, VMH, KEGG or MetaCyc, so a group may be only a fragment of its pathway.

1. (S)-3-Hydroxybutanoyl-CoA hydro-lyase, EC 4.2.1.150
   (S)-3-hydroxybutanoyl-CoA <=> H2O + crotonyl-CoA  (cytosol)
   Genes: G_PHVUL.003G115100 [PHVUL.003G115100] or G_PHVUL.004G164800 [PHVUL.004G164800] or G_PHVUL.003G096500 [PHVUL.003G096500] or G_PHVUL.003G096400 [PHVUL.003G096400]

2. RXN-16834, EC 1.3.1.109
   2 NADH + crotonyl-CoA + 2 an oxidized ferredoxin [iron-sulfur] cluster => 2 NAD+ + 2 a reduced ferredoxin [iron-sulfur] cluster + butanoyl-CoA  (cytosol)
   Genes: G_PHVUL.011G139475 [PHVUL.011G139475]

3. (S)-3-Hydroxybutanoyl-CoA:NAD+ oxidoreductase, EC 1.1.1.35
   NAD+ + (S)-3-hydroxybutanoyl-CoA <=> H+ + acetoacetyl-CoA + NADH  (cytosol)
   Genes: G_PHVUL.011G160900 [PHVUL.011G160900] or G_PHVUL.004G164800 [PHVUL.004G164800] or G_PHVUL.003G096500 [PHVUL.003G096500] or G_PHVUL.003G096400 [PHVUL.003G096400]

Genes: G_PHVUL.003G115100, G_PHVUL.004G164800, G_PHVUL.003G096500, G_PHVUL.003G096400, G_PHVUL.011G139475, G_PHVUL.011G160900

Subsystem: pyruvate fermentation to butanoate